A KEGG organism pathway
Organism: Hafnia paralvei (Prokaryotes > Bacteria > Enterobacteria > Hafnia)
Genes are placed on KEGG's reference pathway by orthology. The organism may not use every step.
Only part of this genome's gene assignments is listed here.

## Reaction sequence 1
1. ADP => dADP. dADP + Thioredoxin disulfide + H2O <=> Thioredoxin + ADP (R02017, EC 1.17.4.1). Catalysed by ribonucleoside-diphosphate reductase alpha chain: AL518_11815; ribonucleoside-diphosphate reductase beta chain: AL518_11810.
2. dADP <=> dATP. ATP + dADP <=> ADP + dATP (R01137, EC 2.7.4.6). Catalysed by nucleoside-diphosphate kinase: AL518_00230.
3. New starting compound: GDP => dGDP. dGDP + Thioredoxin disulfide + H2O <=> GDP + Thioredoxin (R02019, EC 1.17.4.1). Catalysed by ribonucleoside-diphosphate reductase alpha chain: AL518_11815; ribonucleoside-diphosphate reductase beta chain: AL518_11810.
4. dGDP <=> dGTP. ATP + dGDP <=> ADP + dGTP (R01857, EC 2.7.4.6). Catalysed by nucleoside-diphosphate kinase: AL518_00230.
5. New starting compound: CDP => dCDP. dCDP + Thioredoxin disulfide + H2O <=> Thioredoxin + CDP (R02024, EC 1.17.4.1). Catalysed by ribonucleoside-diphosphate reductase alpha chain: AL518_11815; ribonucleoside-diphosphate reductase beta chain: AL518_11810.
6. dCDP <=> dCTP. ATP + dCDP <=> ADP + dCTP (R02326, EC 2.7.4.6). Catalysed by nucleoside-diphosphate kinase: AL518_00230.
7. New starting compound: UDP <=> dUDP. dUDP + Thioredoxin disulfide + H2O <=> Thioredoxin + UDP (R02018, EC 1.17.4.1). Catalysed by ribonucleoside-diphosphate reductase alpha chain: AL518_11815; ribonucleoside-diphosphate reductase beta chain: AL518_11810.
8. dUDP <=> dUTP. ATP + dUDP <=> ADP + dUTP (R02331, EC 2.7.4.6). Catalysed by nucleoside-diphosphate kinase: AL518_00230.

## Reaction sequence 2
1. UDP <=> dUDP. Reaction R02018 (AL518_11815, AL518_11810), as in step 7 of reaction sequence 1.
2. dUDP <=> dUTP. Reaction R02331 (AL518_00230), as in step 8 of reaction sequence 1.
3. dUTP => dUMP. dUTP + H2O <=> dUMP + Diphosphate (R02100, EC 3.6.1.23). Catalysed by dUTP diphosphatase: AL518_04400.
4. dUMP => dTMP. dUMP + 5,10-Methylenetetrahydrofolate <=> Dihydrofolate + dTMP (R02101, EC 2.1.1.45). Catalysed by thymidylate synthase: AL518_08780.
5. dTMP => dTDP. ATP + dTMP <=> ADP + dTDP (R02094, EC 2.7.4.9). Catalysed by dTMP kinase: AL518_13165.
6. dTDP <=> dTTP. ATP + dTDP <=> ADP + dTTP (R02093, EC 2.7.4.6). Catalysed by nucleoside-diphosphate kinase: AL518_00230.

## Reaction sequence 3
1. IMP => Xanthosine 5'-phosphate. IMP + NAD+ + H2O <=> Xanthosine 5'-phosphate + NADH + H+ (R01130, EC 1.1.1.205). Catalysed by IMP dehydrogenase: AL518_00160.
2. Xanthosine 5'-phosphate => GMP. ATP + Xanthosine 5'-phosphate + Ammonia <=> AMP + Diphosphate + GMP (R01230, EC 6.3.5.2). Catalysed by GMP synthase (glutamine-hydrolysing): AL518_00155, AL518_01775. Alternatively: ATP + Xanthosine 5'-phosphate + L-Glutamine + H2O <=> AMP + Diphosphate + GMP + L-Glutamate (R01231, EC 6.3.5.2). Catalysed by GMP synthase (glutamine-hydrolysing): AL518_00155, AL518_01775.
3. GMP <=> GDP. ATP + GMP <=> ADP + GDP (R00332, EC 2.7.4.8). Catalysed by guanylate kinase: AL518_04455.
4. GDP <=> GTP. ATP + GDP <=> ADP + GTP (R00330, EC 2.7.4.6). Catalysed by nucleoside-diphosphate kinase: AL518_00230.

## Reaction sequence 4
1. UMP <=> UDP. ATP + UMP <=> ADP + UDP (R00158, EC 2.7.4.22). Catalysed by uridylate kinase: AL518_08960.
2. UDP <=> UTP. ATP + UDP <=> ADP + UTP (R00156, EC 2.7.4.6). Catalysed by nucleoside-diphosphate kinase: AL518_00230.
3. UTP => CTP. ATP + UTP + Ammonia <=> ADP + Orthophosphate + CTP (R00571, EC 6.3.4.2). Catalysed by CTP synthase: pyrG (AL518_19590). Alternatively: ATP + UTP + L-Glutamine + H2O <=> ADP + Orthophosphate + CTP + L-Glutamate (R00573, EC 6.3.4.2). Catalysed by CTP synthase: pyrG.
4. CTP <=> CDP. ATP + CDP <=> ADP + CTP (R00570, EC 2.7.4.6). Catalysed by nucleoside-diphosphate kinase: AL518_00230.

## Reaction sequence 5
1. IMP => N6-(1,2-Dicarboxyethyl)-AMP. GTP + IMP + L-Aspartate <=> GDP + Orthophosphate + N6-(1,2-Dicarboxyethyl)-AMP (R01135, EC 6.3.4.4). Catalysed by adenylosuccinate synthase: AL518_02250.
2. N6-(1,2-Dicarboxyethyl)-AMP => AMP. N6-(1,2-Dicarboxyethyl)-AMP <=> Fumarate + AMP (R01083, EC 4.3.2.2). Catalysed by adenylosuccinate lyase: AL518_15675.
3. AMP <=> ADP. ATP + AMP <=> 2 ADP (R00127, EC 2.7.4.3). Catalysed by adenylate kinase: AL518_10275.
4. ADP <=> ATP. ATP + NDP <=> ADP + Nucleoside triphosphate (R00331, EC 2.7.4.6). Catalysed by nucleoside-diphosphate kinase: AL518_00230.

## Reaction sequence 6 (genes listed for only part of it)
1. AMP => IMP. Reaction R00181.
2. IMP => Inosine. IMP + H2O <=> Inosine + Orthophosphate (R01126, EC 3.1.3.5). Catalysed by 5'-nucleotidase: AL518_19020; 5'/3'-nucleotidase: AL518_00775; 5'-nucleotidase / UDP-sugar diphosphatase: ushA (AL518_10300).
3. From the substrate of step 1: AMP => Adenosine. AMP + H2O <=> Adenosine + Orthophosphate (R00183, EC 3.1.3.5). Catalysed by 5'-nucleotidase: AL518_19020; 5'/3'-nucleotidase: AL518_00775; 5'-nucleotidase / UDP-sugar diphosphatase: ushA.
4. Adenosine => Inosine. Adenosine + H2O <=> Inosine + Ammonia (R01560, EC 3.5.4.4). Catalysed by adenosine deaminase: AL518_14670; purine-nucleoside/S-methyl-5'-thioadenosine phosphorylase / adenosine deaminase: AL518_00575.
5. Inosine <=> Hypoxanthine. Inosine + Orthophosphate <=> Hypoxanthine + alpha-D-Ribose 1-phosphate (R01863, EC 2.4.2.1). Catalysed by purine-nucleoside phosphorylase: AL518_18865; purine-nucleoside phosphorylase: deoD (AL518_01390); purine-nucleoside/S-methyl-5'-thioadenosine phosphorylase / adenosine deaminase: AL518_00575; purine/pyrimidine-nucleoside phosphorylase: AL518_10625.
6. Hypoxanthine => Xanthine. Hypoxanthine + NAD+ + H2O <=> Xanthine + NADH + H+ (R01768, EC 1.17.1.4). Catalysed by xanthine dehydrogenase molybdenum-binding subunit: AL518_08160; xanthine dehydrogenase FAD-binding subunit: AL518_08155.
7. Xanthine => Urate. Xanthine + NAD+ + H2O <=> Urate + NADH + H+ (R02103, EC 1.17.1.4). Catalysed by xanthine dehydrogenase molybdenum-binding subunit: AL518_08160; xanthine dehydrogenase FAD-binding subunit: AL518_08155.

## Reaction sequence 7
1. GMP => Guanosine. GMP + H2O <=> Guanosine + Orthophosphate (R01227, EC 3.1.3.5). Catalysed by 5'-nucleotidase: AL518_19020; 5'/3'-nucleotidase: AL518_00775; 5'-nucleotidase / UDP-sugar diphosphatase: ushA.
2. Guanosine <=> Guanine. Guanosine + Orthophosphate <=> Guanine + alpha-D-Ribose 1-phosphate (R02147, EC 2.4.2.1). Catalysed by purine-nucleoside phosphorylase: AL518_18865; purine-nucleoside phosphorylase: deoD; purine-nucleoside/S-methyl-5'-thioadenosine phosphorylase / adenosine deaminase: AL518_00575; purine/pyrimidine-nucleoside phosphorylase: AL518_10625.
3. Guanine => Xanthine. Guanine + H2O <=> Xanthine + Ammonia (R01676, EC 3.5.4.3). Catalysed by guanine deaminase: AL518_05370, guaD (AL518_06645).
4. Xanthine => Urate. Reaction R02103 (AL518_08160, AL518_08155), as in step 7 of reaction sequence 6.

## Further reactions
AMP => Adenine. AMP + H2O <=> Adenine + D-Ribose 5-phosphate (R00182, EC 3.2.2.4). Catalysed by AMP nucleosidase: AL518_14775; pyrimidine/purine-5'-nucleotide nucleosidase: AL518_08895.
Adenine <=> AMP. AMP + Diphosphate <=> Adenine + 5-Phospho-alpha-D-ribose 1-diphosphate (R00190, EC 2.4.2.7). Catalysed by adenine phosphoribosyltransferase: AL518_10230.
Adenine => Hypoxanthine. Adenine + H2O <=> Hypoxanthine + Ammonia (R01244, EC 3.5.4.2). Catalysed by adenine deaminase: AL518_04700.
Hypoxanthine => IMP. IMP + Diphosphate <=> Hypoxanthine + 5-Phospho-alpha-D-ribose 1-diphosphate (R01132, EC 2.4.2.8). Catalysed by hypoxanthine phosphoribosyltransferase: AL518_00460.
GMP => IMP. IMP + Ammonia + NADP+ <=> GMP + NADPH + H+ (R01134, EC 1.7.1.7). Catalysed by GMP reductase: AL518_08550.
dGTP => Deoxyguanosine. dGTP + H2O <=> Deoxyguanosine + Triphosphate (R01856, EC 3.1.5.1). Catalysed by dGTPase: AL518_00090.
dGMP => Deoxyguanosine. dGMP + H2O <=> Deoxyguanosine + Orthophosphate (R01968, EC 3.1.3.5, 3.1.3.89). Catalysed by 5'-nucleotidase: AL518_19020; 5'/3'-nucleotidase: AL518_00775; 5'-deoxynucleotidase: AL518_11465; 5'-nucleotidase / UDP-sugar diphosphatase: ushA.
Deoxyguanosine <=> Guanine. Deoxyguanosine + Orthophosphate <=> Guanine + 2-Deoxy-D-ribose 1-phosphate (R01969, EC 2.4.2.1). Catalysed by purine-nucleoside phosphorylase: AL518_18865; purine-nucleoside phosphorylase: deoD.
Guanine => GMP. GMP + Diphosphate <=> Guanine + 5-Phospho-alpha-D-ribose 1-diphosphate (R01229, EC 2.4.2.22, 2.4.2.8). Catalysed by hypoxanthine phosphoribosyltransferase: AL518_00460; xanthine phosphoribosyltransferase: AL518_09245.
dGMP <=> dGDP. ATP + dGMP <=> ADP + dGDP (R02090, EC 2.7.4.8). Catalysed by guanylate kinase: AL518_04455.
CMP => Cytosine. CMP + H2O <=> Cytosine + D-Ribose 5-phosphate (R00510, EC 3.2.2.10). Catalysed by pyrimidine/purine-5'-nucleotide nucleosidase: AL518_08895.
Cytosine => Uracil. Cytosine + H2O <=> Uracil + Ammonia (R00974, EC 3.5.4.1). Catalysed by cytosine/creatinine deaminase: AL518_06040.
Uracil => UMP. UMP + Diphosphate <=> Uracil + 5-Phospho-alpha-D-ribose 1-diphosphate (R00966, EC 2.4.2.9). Catalysed by uracil phosphoribosyltransferase: AL518_10430.
UMP => Uridine. UMP + H2O <=> Uridine + Orthophosphate (R00963, EC 3.1.3.5, 3.1.3.-). Catalysed by 5'-nucleotidase: AL518_19020; 5'/3'-nucleotidase: AL518_00775; pyrimidine 5'-nucleotidase: AL518_09770; 5'-nucleotidase / UDP-sugar diphosphatase: ushA.
Uridine => UMP. ATP + Uridine <=> ADP + UMP (R00964, EC 2.7.1.48). Catalysed by uridine kinase: AL518_12370.
UMP => Uracil. UMP + H2O <=> Uracil + D-Ribose 5-phosphate (R12955, EC 3.2.2.10). Catalysed by pyrimidine/purine-5'-nucleotide nucleosidase: AL518_08895.
Uridine => UMP. GTP + Uridine <=> GDP + UMP (R00968, EC 2.7.1.48). Catalysed by uridine kinase: AL518_12370.
Uridine => Uracil. Uridine + H2O <=> Uracil + D-Ribose (R01080, EC 3.2.2.3, 3.2.2.8). Catalysed by pyrimidine-specific ribonucleoside hydrolase: AL518_19120, AL518_19125.
Uridine <=> Uracil. Uridine + Orthophosphate <=> Uracil + alpha-D-Ribose 1-phosphate (R01876, EC 2.4.2.2, 2.4.2.3). Catalysed by uridine phosphorylase: AL518_03570; purine/pyrimidine-nucleoside phosphorylase: AL518_10625.
CMP => Cytidine. CMP + H2O <=> Cytidine + Orthophosphate (R00511, EC 3.1.3.5, 3.1.3.-). Catalysed by 5'-nucleotidase: AL518_19020; 5'/3'-nucleotidase: AL518_00775; pyrimidine 5'-nucleotidase: AL518_09770; 5'-nucleotidase / UDP-sugar diphosphatase: ushA.
Cytidine => CMP. ATP + Cytidine <=> ADP + CMP (R00513, EC 2.7.1.48). Catalysed by uridine kinase: AL518_12370.
CMP <=> CDP. ATP + CMP <=> ADP + CDP (R00512, EC 2.7.4.25). Catalysed by CMP/dCMP kinase: AL518_17400.
Cytidine => CMP. GTP + Cytidine <=> GDP + CMP (R00517, EC 2.7.1.48). Catalysed by uridine kinase: AL518_12370.
Cytidine => Uridine. Cytidine + H2O <=> Uridine + Ammonia (R01878, EC 3.5.4.5). Catalysed by cytidine deaminase: AL518_18085.
Cytidine => Cytosine. Cytidine + H2O <=> Cytosine + D-Ribose (R02137, EC 3.2.2.8). Catalysed by pyrimidine-specific ribonucleoside hydrolase: AL518_19120, AL518_19125.
Cytidine <=> Cytosine. Cytidine + Orthophosphate <=> Cytosine + alpha-D-Ribose 1-phosphate (R02296, EC 2.4.2.2). Catalysed by purine/pyrimidine-nucleoside phosphorylase: AL518_10625.
dCTP => dCMP. dCTP + H2O <=> dCMP + Diphosphate (R01668, EC 3.6.1.65). Catalysed by (d)CTP diphosphatase: AL518_13500.
dUMP => dUDP. ATP + dUMP <=> ADP + dUDP (R02098, EC 2.7.4.9). Catalysed by dTMP kinase: AL518_13165.
dUMP => Deoxyuridine. dUMP + H2O <=> Deoxyuridine + Orthophosphate (R02102, EC 3.1.3.5, 3.1.3.89, 3.1.3.-). Catalysed by 5'-nucleotidase: AL518_19020; 5'/3'-nucleotidase: AL518_00775; 5'-deoxynucleotidase: AL518_11465; pyrimidine 5'-nucleotidase: AL518_09770; 5'-nucleotidase / UDP-sugar diphosphatase: ushA.
Deoxyuridine => dUMP. ATP + Deoxyuridine <=> ADP + dUMP (R02099, EC 2.7.1.21). Catalysed by thymidine kinase: AL518_13570.
dCMP => Deoxycytidine. dCMP + H2O <=> Deoxycytidine + Orthophosphate (R01664, EC 3.1.3.5, 3.1.3.89, 3.1.3.-). Catalysed by 5'-nucleotidase: AL518_19020; 5'/3'-nucleotidase: AL518_00775; 5'-deoxynucleotidase: AL518_11465; pyrimidine 5'-nucleotidase: AL518_09770; 5'-nucleotidase / UDP-sugar diphosphatase: ushA.
dCMP <=> dCDP. ATP + dCMP <=> ADP + dCDP (R01665, EC 2.7.4.25). Catalysed by CMP/dCMP kinase: AL518_17400.
Deoxycytidine => Deoxyuridine. Deoxycytidine + H2O <=> Deoxyuridine + Ammonia (R02485, EC 3.5.4.5). Catalysed by cytidine deaminase: AL518_18085.
dCTP => dUTP. dCTP + H2O <=> dUTP + Ammonia (R02325, EC 3.5.4.13). Catalysed by dCTP deaminase: AL518_12375.
dTMP => Thymidine. dTMP + H2O <=> Thymidine + Orthophosphate (R01569, EC 3.1.3.5, 3.1.3.89, 3.1.3.-). Catalysed by 5'-nucleotidase: AL518_19020; 5'/3'-nucleotidase: AL518_00775; 5'-deoxynucleotidase: AL518_11465; pyrimidine 5'-nucleotidase: AL518_09770; 5'-nucleotidase / UDP-sugar diphosphatase: ushA.
Thymidine => dTMP. ATP + Thymidine <=> ADP + dTMP (R01567, EC 2.7.1.21). Catalysed by thymidine kinase: AL518_13570.
dTMP => Thymine. dTMP + H2O <=> Thymine + 2-Deoxy-D-ribose 1-phosphate (R12956, EC 3.2.2.10). Catalysed by pyrimidine/purine-5'-nucleotide nucleosidase: AL518_08895.
Thymidine <=> Thymine. Thymidine + Orthophosphate <=> Thymine + 2-Deoxy-D-ribose 1-phosphate (R01570, EC 2.4.2.2, 2.4.2.4). Catalysed by thymidine phosphorylase: deoA (AL518_01400); purine/pyrimidine-nucleoside phosphorylase: AL518_10625.
dTTP => dTMP. dTTP + H2O <=> dTMP + Diphosphate (R11323, EC 3.6.1.9, 3.6.1.-). Catalysed by nucleoside triphosphate diphosphatase: AL518_19595; nucleoside triphosphate pyrophosphatase: AL518_06835.
Inosine <=> IMP. ATP + Inosine <=> ADP + IMP (R01131, EC 2.7.1.73). Catalysed by inosine kinase: AL518_10285.
Adenosine <=> Adenine. Adenosine + Orthophosphate <=> Adenine + alpha-D-Ribose 1-phosphate (R01561, EC 2.4.2.1). Catalysed by purine-nucleoside phosphorylase: AL518_18865; purine-nucleoside phosphorylase: deoD; purine-nucleoside/S-methyl-5'-thioadenosine phosphorylase / adenosine deaminase: AL518_00575; purine/pyrimidine-nucleoside phosphorylase: AL518_10625.
Xanthine => Xanthosine 5'-phosphate. Xanthosine 5'-phosphate + Diphosphate <=> Xanthine + 5-Phospho-alpha-D-ribose 1-diphosphate (R02142, EC 2.4.2.22, 2.4.2.8). Catalysed by hypoxanthine phosphoribosyltransferase: AL518_00460; xanthine phosphoribosyltransferase: AL518_09245.
Xanthosine 5'-phosphate => Xanthosine. Xanthosine 5'-phosphate + H2O <=> Xanthosine + Orthophosphate (R02719, EC 3.1.3.5). Catalysed by 5'-nucleotidase: AL518_19020; 5'/3'-nucleotidase: AL518_00775; 5'-nucleotidase / UDP-sugar diphosphatase: ushA.
Xanthosine <=> Xanthine. Xanthosine + Orthophosphate <=> Xanthine + alpha-D-Ribose 1-phosphate (R02297, EC 2.4.2.1). Catalysed by purine-nucleoside phosphorylase: AL518_18865; purine-nucleoside phosphorylase: deoD; purine/pyrimidine-nucleoside phosphorylase: AL518_10625.
ATP => AMP. ATP + H2O <=> AMP + Diphosphate (R00087, EC 3.6.1.9). Catalysed by nucleoside triphosphate diphosphatase: AL518_19595.
ATP => dATP. ATP + Formate <=> dATP + CO2 + H2O (R11634, EC 1.1.98.6). Catalysed by ribonucleoside-triphosphate reductase (formate): AL518_01805.
GTP => GMP. GTP + H2O <=> GMP + Diphosphate (R00426, EC 3.6.1.9). Catalysed by nucleoside triphosphate diphosphatase: AL518_19595.
GTP => dGTP. GTP + Formate <=> dGTP + CO2 + H2O (R11633, EC 1.1.98.6). Catalysed by ribonucleoside-triphosphate reductase (formate): AL518_01805.
UTP => UMP. UTP + H2O <=> UMP + Diphosphate (R00662, EC 3.6.1.9, 3.6.1.-). Catalysed by nucleoside triphosphate diphosphatase: AL518_19595; nucleoside triphosphate pyrophosphatase: AL518_06835; UTP pyrophosphatase: AL518_01760.
UTP => dUTP. UTP + Formate <=> dUTP + CO2 + H2O (R11635, EC 1.1.98.6). Catalysed by ribonucleoside-triphosphate reductase (formate): AL518_01805.
CTP => CMP. CTP + H2O <=> CMP + Diphosphate (R00515, EC 3.6.1.65, 3.6.1.9, 3.6.1.-). Catalysed by nucleoside triphosphate diphosphatase: AL518_19595; nucleoside triphosphate pyrophosphatase: AL518_06835; (d)CTP diphosphatase: AL518_13500.
CTP => dCTP. CTP + Formate <=> dCTP + CO2 + H2O (R11636, EC 1.1.98.6). Catalysed by ribonucleoside-triphosphate reductase (formate): AL518_01805.
Guanosine <=> GMP. ATP + Guanosine <=> ADP + GMP (R01228, EC 2.7.1.73). Catalysed by inosine kinase: AL518_10285.
XTP => Xanthosine 5'-phosphate. XTP + H2O <=> Xanthosine 5'-phosphate + Diphosphate (R02720, EC 3.6.1.66). Catalysed by XTP/dITP diphosphohydrolase: rdgB (AL518_02405).
dIDP <=> dITP. ATP + dIDP <=> ADP + dITP (R03530, EC 2.7.4.6). Catalysed by nucleoside-diphosphate kinase: AL518_00230.
dITP => 2'-Deoxyinosine 5'-phosphate. dITP + H2O <=> 2'-Deoxyinosine 5'-phosphate + Diphosphate (R03531, EC 3.6.1.66). Catalysed by XTP/dITP diphosphohydrolase: rdgB.
2'-Deoxyinosine 5'-phosphate => Deoxyinosine. 2'-Deoxyinosine 5'-phosphate + H2O <=> Deoxyinosine + Orthophosphate (R12958, EC 3.1.3.5, 3.1.3.89). Catalysed by 5'-nucleotidase: AL518_19020; 5'/3'-nucleotidase: AL518_00775; 5'-deoxynucleotidase: AL518_11465; 5'-nucleotidase / UDP-sugar diphosphatase: ushA.
Deoxyinosine <=> Hypoxanthine. Deoxyinosine + Orthophosphate <=> Hypoxanthine + 2-Deoxy-D-ribose 1-phosphate (R02748, EC 2.4.2.1). Catalysed by purine-nucleoside phosphorylase: AL518_18865; purine-nucleoside phosphorylase: deoD.
XTP => XDP. XTP + H2O <=> XDP + Orthophosphate (R12589, EC 3.6.1.73). Catalysed by inosine/xanthosine triphosphatase: yjjX (AL518_07885).
ITP => IDP. ITP + H2O <=> IDP + Orthophosphate (R00719, EC 3.6.1.73). Catalysed by inosine/xanthosine triphosphatase: yjjX.
IDP <=> ITP. ATP + IDP <=> ADP + ITP (R00722, EC 2.7.4.6). Catalysed by nucleoside-diphosphate kinase: AL518_00230.
dAMP <=> dADP. ATP + dAMP <=> ADP + dADP (R01547, EC 2.7.4.3). Catalysed by adenylate kinase: AL518_10275.
dAMP => Deoxyadenosine. dAMP + H2O <=> Deoxyadenosine + Orthophosphate (R02088, EC 3.1.3.5, 3.1.3.89). Catalysed by 5'-nucleotidase: AL518_19020; 5'/3'-nucleotidase: AL518_00775; 5'-deoxynucleotidase: AL518_11465; 5'-nucleotidase / UDP-sugar diphosphatase: ushA.
Deoxyadenosine => Deoxyinosine. Deoxyadenosine + H2O <=> Deoxyinosine + Ammonia (R02556, EC 3.5.4.4). Catalysed by adenosine deaminase: AL518_14670.
Deoxyadenosine <=> Adenine. Deoxyadenosine + Orthophosphate <=> Adenine + 2-Deoxy-D-ribose 1-phosphate (R02557, EC 2.4.2.1). Catalysed by purine-nucleoside phosphorylase: AL518_18865; purine-nucleoside phosphorylase: deoD.

Name of this pathway: Nucleotide metabolism - Hafnia paralvei
KEGG pathway hpar01232
Class: Pathway map

## Modules complete in this genome
Adenine ribonucleotide biosynthesis, IMP => ADP,ATP (M00049)
Guanine ribonucleotide biosynthesis, IMP => GDP,GTP (M00050)
Pyrimidine ribonucleotide biosynthesis, UMP => UDP/UTP,CDP/CTP (M00052)
Deoxyribonucleotide biosynthesis, ADP/GDP/CDP/UDP => dATP/dGTP/dCTP/dUTP (M00053)
Pyrimidine deoxyribonucleotide biosynthesis, UDP => dTTP (M00938)
